One carbon pool by folate in Levilactobacillus brevis
Subsystem of Lactobacillus brevis strain TMW 1.2111 (Tjmoutinho/Lactobacillus), a genome-scale metabolic model of Levilactobacillus brevis. It holds 8 reactions and 5 genes.
The model file names no subsystems; reactions are grouped by the subsystem or pathway that their identifiers have in BiGG, VMH, KEGG or MetaCyc, so a group may be only a fragment of its pathway.

1. 5,10-methylenetetrahydrofolate:NADP+ oxidoreductase (rxn00907_c), EC 1.5.1.5
   NADP + 5-10-Methylenetetrahydrofolate ⇌ NADPH + 5-10-Methenyltetrahydrofolate  (cytosol)
   Genes: 1580__SBML_DOTxSBML_DOT__peg_._1233 and 1580__SBML_DOTxSBML_DOT__peg_._1233

2. 5,10-Methenyltetrahydrofolate 5-hydrolase(decyclizing) (rxn01211_c), EC 3.5.4.9
   H2O + 5-10-Methenyltetrahydrofolate ⇌ H+ + 10-Formyltetrahydrofolate  (cytosol)
   Genes: 1580__SBML_DOTxSBML_DOT__peg_._1391 or (1580__SBML_DOTxSBML_DOT__peg_._1233 and 1580__SBML_DOTxSBML_DOT__peg_._1233)

3. Formate:tetrahydrofolate ligase (ADP-forming) (rxn00690_c), EC 6.3.4.3
   ATP + Formate + Tetrahydrofolate ⇌ ADP + Phosphate + 10-Formyltetrahydrofolate  (cytosol)
   Genes: 1580__SBML_DOTxSBML_DOT__peg_._1391

4. 5-Formyltetrahydrofolate:L-glutamate N-formiminotransferase (rxn02283_c), EC 2.1.2.5
   L-Glutamate + 5-Formyltetrahydrofolate ⇌ H+ + Tetrahydrofolate + N-Formyl-L-glutamate  (cytosol)
   Genes: 1580__SBML_DOTxSBML_DOT__peg_._1248

5. 5,6,7,8-Tetrahydrofolate:NADP+ oxidoreductase (rxn00686_c), EC 1.5.1.3
   NADP + Tetrahydrofolate ⇌ NADPH + H+ + Dihydrofolate  (cytosol)
   Genes: 1580__SBML_DOTxSBML_DOT__peg_._1487

6. Dihydrofolate:NADP+ oxidoreductase (rxn01602_c), EC 1.5.1.3
   NADP + Dihydrofolate ⇌ NADPH + H+ + Folate  (cytosol)
   Genes: 1580__SBML_DOTxSBML_DOT__peg_._1487

7. 5-Formyltetrahydrofolate cyclo-ligase (ADP-forming) (rxn01653_c), EC 6.3.3.2
   ATP + 5-Formyltetrahydrofolate → ADP + Phosphate + 5-10-Methenyltetrahydrofolate  (cytosol)
   Genes: 1580__SBML_DOTxSBML_DOT__peg_._1212

8. 5-methyltetrahydrofolate:NADP+ oxidoreductase (rxn00910_c), EC 1.5.1.20
   NADPH + H+ + 5-10-Methylenetetrahydrofolate → NADP + 5-Methyltetrahydrofolate  (cytosol)